Reactions with no subsystem in an organism or community that the file does not name
Subsystem of SRR9275041.asm1 (Gibbons-Lab/2021_microbiome_course_data), a genome-scale metabolic model of an organism or community that the file does not name. It holds 48 reactions and 30 genes.

reaction | equation | compartment | EC | gene rule | PMID
AALDH: Aryl alcohol dehydrogenase | Nicotinamide adenine dinucleotide - reduced + Phenylacetaldehyde <=> Nicotinamide adenine dinucleotide + Phenylethyl alcohol | cytosol | - | k141_61_51 | -
ADSELR: Phosphoadenylyl selenate reductase  thioredoxin | 3'-Phosphoadenylylselenate + Reduced thioredoxin => 2 H+ + Adenosine 3',5'-bisphosphate + Selenite + Oxidized thioredoxin | cytosol | - | k141_13_14 | -
AHMMPS2: Phosphomethylpyrimidine synthase | 5-amino-1-(5-phospho-D-ribosyl)imidazole + S-Adenosyl-L-methionine => 4-Amino-2-methyl-5-phosphomethylpyrimidine + Carbon monoxide + 5'-Deoxyadenosine + Formate + H+ + L-Methionine | cytosol | - | k141_43_17 | -
AHMMPDPT: 4-amino-5-hydroxymethyl-2-methylpyrimidine 5-phosphotransferase (ATP) | 4-Amino-2-methyl-5-phosphomethylpyrimidine + ATP => 2-Methyl-4-amino-5-hydroxymethylpyrimidine diphosphate + ADP + H+ | cytosol | - | - | -
Growth: Biomass reaction | 0.000223 10-Formyltetrahydrofolate + 0.513689 L-Alanine + 0.000223 S-Adenosyl-L-methionine + 0.295792 L-Arginine + 0.241055 L-Asparagine + 0.241055 L-Aspartate + 54.1248 ATP + 0.005205 Calcium + 0.005205 Chloride + 0.000576 Coenzyme A + 0.0001 Co2+ + 0.133508 CTP + 0.000709 Copper + 0.09158 L-Cysteine + 0.026166 DATP + 0.027017 DCTP + 0.027017 DGTP + 0.026166 DTTP + 0.000223 Flavin adenine dinucleotide oxidized + 0.006715 Fe2+ + 0.007808 Iron (Fe3+) + 0.26316 L-Glutamine + 0.26316 L-Glutamate + 0.612638 Glycine + 0.215096 GTP + 48.6015 H2O + 0.094738 L-Histidine + 0.290529 L-Isoleucine + 0.195193 Potassium + 0.450531 L-Leucine + 0.343161 L-Lysine + 0.153686 L-Methionine + 0.008675 Magnesium + 0.000223 5,10-Methylenetetrahydrofolate + 0.000691 Manganese + 0.0001 Menaquinol 8 + 0.001831 Nicotinamide adenine dinucleotide + 0.000447 Nicotinamide adenine dinucleotide phosphate + 0.185265 L-Phenylalanine + 0.221055 L-Proline + 0.000223 Pyridoxal 5'-phosphate + 0.000223 Riboflavin C17H20N4O6 + 0.215792 L-Serine + 0.004338 Sulfate + 0.000223 5,6,7,8-Tetrahydrofolate + 0.000223 Thiamine diphosphate + 0.253687 L-Threonine + 0.056843 L-Tryptophan + 0.137896 L-Tyrosine + 0.1 Undecaprenyl-diphospho-N-acetylmuramoyl-(N-acetylglucosamine)-L-ala-D-glu-meso-2,6-diaminopimeloyl-D-ala-D-ala + 0.144104 UTP + 0.423162 L-Valine + 0.000341 Zinc => 53.95 ADP + 53.95 H+ + 53.9457 Phosphate + 0.773903 Diphosphate | cytosol | - | - | -
AIRCra: Phosphoribosylaminoimidazole carboxylase | 5-amino-1-(5-phospho-D-ribosyl)imidazole + ATP + CO2 + H2O => 5-Carboxyamino-1-(5-phospho-D-ribosyl)imidazole + ADP + 2 H+ + Phosphate | cytosol | - | k141_63_43 | -
AIRCrb: Phosphoribosylaminoimidazole carboxymutase | 5-Carboxyamino-1-(5-phospho-D-ribosyl)imidazole => 5-amino-1-(5-phospho-D-ribosyl)imidazole-4-carboxylate | cytosol | - | k141_63_42 | -
ANSN: Anthranilate synthase (NH3) | Chorismate + Ammonia => Anthranilate + H2O + Pyruvate | cytosol | - | k141_23_24 and k141_7_25 | -
ACLSa_1: Pyruvate acetaldehydetransferase (decarboxylating) | 2 H+ + Pyruvate + Thiamine diphosphate => 2-(alpha-Hydroxyethyl)thiamine diphosphate + CO2 | cytosol | - | k141_19_11 and k141_19_12 | -
ACHBS2: 2-aceto-2-hydroxybutanoate synthase | 2-(alpha-Hydroxyethyl)thiamine diphosphate + 2-Oxobutanoate => (S)-2-Aceto-2-hydroxybutanoate + H+ + Thiamine diphosphate | cytosol | - | k141_19_11 and k141_19_12 | -
PDC | 2-(alpha-Hydroxyethyl)thiamine diphosphate <=> Acetaldehyde + Thiamine diphosphate | cytosol | - | - | -
ACLSb_1: Acetolactate synthase | 2-(alpha-Hydroxyethyl)thiamine diphosphate + Pyruvate => (S)-2-Acetolactate + H+ + Thiamine diphosphate | cytosol | - | k141_19_11 and k141_19_12 | -
ASNN_1: L-asparaginase | L-Asparagine + H2O => L-Aspartate + H+ + Ammonia | cytosol | - | k141_63_30 | -
ASPO5_2: L-aspartate oxidase (deaminating; oxaloacetate) | L-Aspartate + H2O + O2 => Hydrogen peroxide + H+ + Ammonia + Oxaloacetate | cytosol | - | k141_40_78 | -
CRTNh: Creatinine amidohydrolase | Creatinine + H2O => Creatine cytosol | cytosol | 3.5.2.10 | k141_43_116 | -
CTPS1_2: CTP synthase (NH3) | ATP + Ammonia + UTP => ADP + CTP + H+ + Phosphate | cytosol | - | k141_30_31 | -
CYSLY3: Cysteine lyase (nadph) | L-Cysteine + H+ + Nicotinamide adenine dinucleotide phosphate - reduced => L-Alanine + Hydrogen sulfide + Nicotinamide adenine dinucleotide phosphate | cytosol | - | k141_30_36 | -
FGFT | N2-Formyl-N1-(5-phospho-D-ribosyl)glycinamide + 2 H+ + 5,6,7,8-Tetrahydrofolate => N1-(5-Phospho-D-ribosyl)glycinamide + H2O + 5,10-Methenyltetrahydrofolate | cytosol | - | k141_63_69 | -
FLDR: Flavodoxin reductase (NADPH) | Flavodoxin (oxidized) - obsolete + H+ + Nicotinamide adenine dinucleotide phosphate - reduced => Flavodoxin (reduced) - obsolete + Nicotinamide adenine dinucleotide phosphate | cytosol | 1.19.1.1 | - | -
GALM: Aldose 1 epimerase | D-Galactose <=> Alpha D galactose | cytosol | - | - | -
GALK2: Galactokinase | Alpha D galactose + ATP => ADP + Alpha-D-Galactose 1-phosphate + H+ | cytosol | - | k141_13_29 | -
GLNS_1: Glutamine synthetase | ATP + L-Glutamate + Ammonia => ADP + L-Glutamine + Phosphate | cytosol | - | k141_56_5 | -
GLUTRS_2: Glutamyl tRNA synthetase | ATP + L-Glutamate + TRNA (Glu) => AMP + L-Glutamyl-tRNA(Glu) + Diphosphate | cytosol | - | k141_45_38 | -
GOX: Glycine oxidase | Glycine + H2O + O2 => Glyoxylate + Hydrogen peroxide + H+ + Ammonia | cytosol | - | k141_46_12 | -
GRXR: Glutaredoxin reductase | Glutaredoxin (oxidized) + 2 Reduced glutathione => Glutaredoxin (reduced) + Oxidized glutathione | cytosol | 1.8.4.2 | - | -
H2CO3D2: Carboxylic acid dissociation | H+ + Bicarbonate <=> Carbonic acid | cytosol | - | none (spontaneous) | -
HISTDa_1: Histidinol dehydrogenase | L-Histidinol + Nicotinamide adenine dinucleotide => 2 H+ + L-Histidinal + Nicotinamide adenine dinucleotide - reduced | cytosol | - | k141_40_4 | -
HISTDb_1: Histidinal dehydrogenase | H2O + L-Histidinal + Nicotinamide adenine dinucleotide => H+ + L-Histidine + Nicotinamide adenine dinucleotide - reduced | cytosol | - | k141_40_4 | -
HMBS_1: Hydroxymethylbilane synthase | H2O + 4 Porphobilinogen => 4 H+ + Hydroxymethylbilane + 4 Ammonia | cytosol | - | - | -
MECDPDH3_syn: 2C-methyl-D-erythritol 2,4 cyclodiphosphate dehydratase (FRDX) | 2-C-methyl-D-erythritol 2,4-cyclodiphosphate + 2 Reduced ferredoxin + H+ => 2 Oxidized ferredoxin + 1-hydroxy-2-methyl-2-(E)-butenyl 4-diphosphate + H2O | cytosol | - | k141_43_34 | -
NADHPO: NADH peroxidase | Hydrogen peroxide + H+ + Nicotinamide adenine dinucleotide - reduced => 2 H2O + Nicotinamide adenine dinucleotide | cytosol | 1.11.1.1 | k141_17_12 or k141_3_40 or (k141_17_12 and k141_17_13) | -
NOR_syn_1: Ferredoxin-Nitrite Reductase | 6 Reduced ferredoxin + 7 H+ + Nitrite => 6 Oxidized ferredoxin + 2 H2O + Ammonia | cytosol | - | - | -
NOX: NADH oxidase | H+ + Nicotinamide adenine dinucleotide - reduced + O2 => Hydrogen peroxide + Nicotinamide adenine dinucleotide | cytosol | 1.6.3.1, 1.6.3.3 | k141_3_40 | -
PREN: Prenyl transferase | Farnesyl diphosphate + 4 Isopentenyl diphosphate => All-trans-Heptaprenyl diphosphate + 4 Diphosphate | cytosol | - | k141_40_128 | -
THRD_L_1: L-threonine deaminase | L-Threonine => 2-Oxobutanoate + H+ + Ammonia | cytosol | - | k141_47_54 | -
TRPS3_1: Tryptophan synthase | C'-(3-Indolyl)-glycerol 3-phosphate => Glyceraldehyde 3-phosphate + Indole | cytosol | - | k141_15_11 and k141_15_12 | -
TRPS2_1: Tryptophan synthase | Indole + L-Serine <=> H2O + L-Tryptophan | cytosol | - | k141_15_11 and k141_15_12 | -
araphe3: Aromatic amino acid aminotransferase phenylalanine | Indolepyruvate + L-Phenylalanine <=> Phenylpyruvate + L-Tryptophan | cytosol | - | k141_48_7 | -
araphe1: Aromatic amino acid aminotransferase phenylalanine | 4-Methyl-2-oxopentanoate + L-Phenylalanine <=> L-Leucine + Phenylpyruvate | cytosol | - | k141_48_7 | -
aratry1: Aromatic amino acid aminotransferase tryptophan | 4-Methyl-2-oxopentanoate + L-Tryptophan <=> Indolepyruvate + L-Leucine | cytosol | - | k141_48_7 | -
aratry2: Aromatic amino acid aminotransferase tryptophan | (S)-3-Methyl-2-oxopentanoate + L-Tryptophan <=> L-Isoleucine + Indolepyruvate | cytosol | - | k141_48_7 | -
araphe2: Aromatic amino acid aminotransferase phenylalanine | (S)-3-Methyl-2-oxopentanoate + L-Phenylalanine <=> L-Isoleucine + Phenylpyruvate | cytosol | - | k141_48_7 | -
aratyr2: Aromatic amino acid aminotransferase tyrosine | (S)-3-Methyl-2-oxopentanoate + L-Tyrosine <=> 3-(4-Hydroxyphenyl)pyruvate + L-Isoleucine | cytosol | - | k141_48_7 | -
aratyr1: Aromatic amino acid aminotransferase tyrosine | 4-Methyl-2-oxopentanoate + L-Tyrosine <=> 3-(4-Hydroxyphenyl)pyruvate + L-Leucine | cytosol | - | k141_48_7 | -
aratyr3: Aromatic amino acid aminotransferase tyrosine | Phenylpyruvate + L-Tyrosine <=> 3-(4-Hydroxyphenyl)pyruvate + L-Phenylalanine | cytosol | - | k141_48_7 | -
aratyr4: Aromatic amino acid aminotransferase tyrosine | Indolepyruvate + L-Tyrosine <=> 3-(4-Hydroxyphenyl)pyruvate + L-Tryptophan | cytosol | - | k141_48_7 | -
PHEOR: L-phenylalanine oxidoreductase (decarboxylating) | O2 + L-Phenylalanine => CO2 + H2O + 2 Phenylacetamide | cytosol | - | - | -
AMID2_1: Amidase | H2O + 2 Phenylacetamide => H+ + Ammonia + Phenylacetic acid | cytosol | - | k141_25_54 | -

Genes: k141_61_51, k141_19_11, k141_19_12, k141_13_14, k141_43_17, k141_63_43, k141_63_42, k141_25_54, k141_23_24, k141_7_25, k141_63_30, k141_40_78, k141_43_116, k141_30_31, k141_30_36, k141_63_69, k141_13_29, k141_56_5, k141_45_38, k141_46_12, k141_40_4, k141_43_34, k141_17_12, k141_3_40, k141_17_13, k141_40_128, k141_47_54, k141_15_11, k141_15_12, k141_48_7